Antarctobacter_heliothermus (AuReMe/HoloInteract): adenosylcobinamide-GDP biosynthesis from cobyrinate a,c-diamide
Organism: Antarctobacter heliothermus
4 reactions and 3 genes.
The model file names no subsystems; reactions are grouped by the subsystem or pathway that their identifiers have in BiGG, VMH, KEGG or MetaCyc, so a group may be only a fragment of its pathway.

1. cob(II)yrinic acid-a,c-diamide:FMN oxidoreductase (R343-RXN)
   a [reduced flavoprotein] + 2 cob(II)yrinate a,c-diamide-[corrinoid adenosyltranferase] => an [oxidized flavoprotein] + 2 cob(I)yrinate a,c-diamide-[corrinoid adenosyltranferase] + 2 H+  (cytosol)

2. adenosylcobyric acid synthase (glutamine-hydrolysing) (R345-RXN)
   adenosyl-cob(III)yrinate a,c-diamide + 4 L-glutamine + 4 ATP + 4 H2O => 4 H+ + 4 L-glutamate + adenosylcobyrate + 4 ADP + 4 phosphate  (cytosol)
   Genes: BSI__Pflu_U_BE1__k141_175630_7

3. adenosylcobyric acid:(R)-1-aminopropan-2-yl phosphate ligase (RXN-6261)
   ATP + adenosylcobyrate + (R)-1-amino-2-propanol O-2-phosphate => ADP + adenosyl-cobinamide phosphate + phosphate + H+  (cytosol)
   Genes: BSI__Pflu_U_BE1__k141_175630_9

4. Adenosyl cobinamide phosphate guanyltransferase (COBINPGUANYLYLTRANS-RXN)
   H+ + adenosyl-cobinamide phosphate + GTP => adenosylcobinamide-GDP + diphosphate  (cytosol)
   Genes: BSI__Pflu_U_BE1__k141_174461_3